One subsystem of Escherichia_47 (cgj-tang/MAMBO_MCMC_run), a genome-scale metabolic model of Escherichia coli IHE3034: 13 reactions and 14 genes.
The model file names no subsystems; reactions are grouped by the subsystem or pathway that their identifiers have in BiGG, VMH, KEGG or MetaCyc, so a group may be only a fragment of its pathway.

- H2O + Maltose => 2 D-Glucose in the cytosol_0. maltose glucohydrolase (EC 3.2.1.20), encoded by fig|714962.3.peg.393.
- Maltose + Maltotetraose <=> D-Glucose + Maltopentaose in the cytosol_0. Amylomaltase (maltotetraose) (EC 2.4.1.25, 2.4.1.8, 3.2.1.20), encoded by fig|714962.3.peg.3864.
- Maltose + Maltopentaose <=> D-Glucose + Maltohexaose in the cytosol_0. Amylomaltase (maltopentaose) (EC 2.4.1.25, 2.4.1.8, 3.2.1.20), encoded by fig|714962.3.peg.3864.
- H2O + Trehalose 6-phosphate <=> D-Glucose + D-glucose-6-phosphate in the cytosol_0. alpha,alpha-Trehalose-6-phosphate phosphoglucohydrolase (EC 3.2.1.122, 3.2.1.93), encoded by fig|714962.3.peg.4784.
- Maltose + Amylotriose <=> D-Glucose + Maltotetraose in the cytosol_0. Amylomaltase (maltotriose) (EC 2.4.1.25, 2.4.1.8, 3.2.1.20), encoded by fig|714962.3.peg.3864.
- H2O + TRHL <=> 2 D-Glucose in the cytosol_0. alpha,alpha-Trehalose glucohydrolase (EC 3.2.1.28), encoded by ((fig|714962.3.peg.3995) or (fig|714962.3.peg.1373)) or (fig|714962.3.peg.3995) or (fig|714962.3.peg.1768).
- Maltose <=> TRHL in the cytosol_0. Maltose alpha-D-glucosylmutase (EC 5.4.99.16), encoded by fig|714962.3.peg.3338.
- ATP + Glucose-1-phosphate <=> PPi + ADPglucose in the cytosol_0. ATP alpha D glucose 1 phosphate adenylyltransferase (EC 2.7.7.27), encoded by unknown gene and (fig|714962.3.peg.3889).
- H2O + CELB => 2 beta-D-Glucose in the cytosol_0. cellobiose glucohydrolase (EC 3.2.1.21), encoded by fig|714962.3.peg.2409.
- H2O + Trehalose 6-phosphate => Phosphate + TRHL in the cytosol_0. Trehalose-6-phosphate phosphohydrolase (EC 3.1.3.12), encoded by fig|714962.3.peg.2054.
- H+ + Glucose-1-phosphate + 1,3-Bisphospho-D-glycerate <=> 3-Phosphoglycerate + alpha-D-glucose-1,6-biphosphate in the cytosol_0. 3 phospho D glyceroyl phosphate alpha D glucose 1 phosphate 6 phosphotransferase (EC 2.7.1.106), encoded by fig|714962.3.peg.4417.
- beta-D-Glucose 1-phosphate <=> beta-D-Glucose 6-phosphate in the cytosol_0. beta-D-Glucose 1-phosphate 1,6-phosphomutase (EC 5.4.2.6), encoded by (fig|714962.3.peg.1556) or (fig|714962.3.peg.1556).
- GTP + Glucose-1-phosphate <=> PPi + GDP-glucose in the cytosol_0. GTP:alpha-D-glucose-1-phosphate guanylyltransferase (EC 2.7.7.34), encoded by (fig|714962.3.peg.3398) or (fig|714962.3.peg.994).

Genes: fig|714962.3.peg.393, fig|714962.3.peg.3864, fig|714962.3.peg.3338, fig|714962.3.peg.3889, fig|714962.3.peg.2409, fig|714962.3.peg.2054, fig|714962.3.peg.4417, fig|714962.3.peg.1556, fig|714962.3.peg.4784, fig|714962.3.peg.3995, fig|714962.3.peg.1373, fig|714962.3.peg.1768, fig|714962.3.peg.3398, fig|714962.3.peg.994

Subsystem: Starch and sucrose metabolism